aa_id (SysBioChalmers/nomenclature-toolbox): D-Alanine metabolism
Organism: an organism or community that the file does not name
3 reactions and 2 genes.
The model file names no subsystems; reactions are grouped by the subsystem or pathway that their identifiers have in BiGG, VMH, KEGG or MetaCyc, so a group may be only a fragment of its pathway.

1. L-Alanine racemase, EC 5.1.1.1
   L-Alanine <=> D-Alanine  (cytosol)
   Genes: kb|g.84.peg.1572

2. D-AlanineD-Alanine ligase (ADP-forming), EC 6.3.2.4
   ATP + 2 D-Alanine => H+ + ADP + Phosphate + Ala-Ala  (cytosol)
   Genes: kb|g.84.peg.1131

3. D-Alanine:2-oxoglutarate aminotransferase, EC 2.6.1.21
   Pyruvate + D-Glutamate => D-Alanine + 2-Oxoglutarate  (cytosol)
   Genes: unknown gene